# Biosynthesis of secondary metabolites - Campylobacter jejuni subsp. jejuni 35925B2 (part 1 of 2)
KEGG pathway cjq01110
Organism: Campylobacter jejuni subsp. jejuni 35925B2 (Prokaryotes > Bacteria > Campylobacterota > Campylobacter)
Projected from a reference pathway through KEGG orthologs, so not all of it need apply to this organism.
Class: Pathway map

Valine/isoleucine biosynthesis, pyruvate => valine / 2-oxobutanoate => isoleucine (module M00019, complete in this genome):
1. Pyruvate <=> (S)-2-Acetolactate. (S)-2-Acetolactate + CO2 <=> 2 Pyruvate (R00226, EC 2.2.1.6). Catalysed by acetolactate synthase I/II/III large subunit: ilvI (UC78_0558); acetolactate synthase I/III small subunit: ilvH (UC78_0559).
2. (S)-2-Acetolactate <=> 3-Hydroxy-3-methyl-2-oxobutanoic acid (R05071, EC 1.1.1.86). Catalysed by ketol-acid reductoisomerase: ilvC (UC78_0613).
3. 3-Hydroxy-3-methyl-2-oxobutanoic acid <=> (R)-2,3-Dihydroxy-3-methylbutanoate. (R)-2,3-Dihydroxy-3-methylbutanoate + NADP+ <=> 3-Hydroxy-3-methyl-2-oxobutanoic acid + NADPH + H+ (R04440, EC 1.1.1.86). Catalysed by ketol-acid reductoisomerase: ilvC.
Alternative to steps 2-3: (S)-2-Acetolactate => (R)-2,3-Dihydroxy-3-methylbutanoate. (R)-2,3-Dihydroxy-3-methylbutanoate + NADP+ <=> (S)-2-Acetolactate + NADPH + H+ (R04439, EC 1.1.1.86). Catalysed by ketol-acid reductoisomerase: ilvC.
4. (R)-2,3-Dihydroxy-3-methylbutanoate <=> 3-Methyl-2-oxobutanoic acid. (R)-2,3-Dihydroxy-3-methylbutanoate <=> 3-Methyl-2-oxobutanoic acid + H2O (R04441, EC 4.2.1.9). Catalysed by dihydroxy-acid dehydratase: ilvD (UC78_0012).
5. 3-Methyl-2-oxobutanoic acid <=> L-Valine. L-Valine + 2-Oxoglutarate <=> 3-Methyl-2-oxobutanoic acid + L-Glutamate (R01214, EC 2.6.1.42). Catalysed by branched-chain amino acid aminotransferase: ilvE (UC78_0256).
6. New starting compound: 2-Oxobutanoate <=> (S)-2-Aceto-2-hydroxybutanoate. Pyruvate + 2-Oxobutanoate <=> (S)-2-Aceto-2-hydroxybutanoate + CO2 (R08648, EC 2.2.1.6). Catalysed by acetolactate synthase I/II/III large subunit: ilvI; acetolactate synthase I/III small subunit: ilvH.
7. (S)-2-Aceto-2-hydroxybutanoate <=> (R)-3-Hydroxy-3-methyl-2-oxopentanoate (R05069, EC 1.1.1.86). Catalysed by ketol-acid reductoisomerase: ilvC.
8. (R)-3-Hydroxy-3-methyl-2-oxopentanoate <=> (R)-2,3-Dihydroxy-3-methylpentanoate. (R)-2,3-Dihydroxy-3-methylpentanoate + NADP+ <=> (R)-3-Hydroxy-3-methyl-2-oxopentanoate + NADPH + H+ (R05068, EC 1.1.1.86). Catalysed by ketol-acid reductoisomerase: ilvC.
9. (R)-2,3-Dihydroxy-3-methylpentanoate <=> (S)-3-Methyl-2-oxopentanoic acid. (R)-2,3-Dihydroxy-3-methylpentanoate <=> (S)-3-Methyl-2-oxopentanoic acid + H2O (R05070, EC 4.2.1.9). Catalysed by dihydroxy-acid dehydratase: ilvD.
10. (S)-3-Methyl-2-oxopentanoic acid <=> L-Isoleucine. L-Isoleucine + 2-Oxoglutarate <=> (S)-3-Methyl-2-oxopentanoic acid + L-Glutamate (R02199, EC 2.6.1.42). Catalysed by branched-chain amino acid aminotransferase: ilvE.

Histidine biosynthesis, PRPP => histidine (module M00026, complete in this genome):
1. 5-Phospho-alpha-D-ribose 1-diphosphate <=> 1-(5-Phospho-D-ribosyl)-ATP. 1-(5-Phospho-D-ribosyl)-ATP + Diphosphate <=> ATP + 5-Phospho-alpha-D-ribose 1-diphosphate (R01071, EC 2.4.2.17). Catalysed by ATP phosphoribosyltransferase: hisG (UC78_1528).
2. 1-(5-Phospho-D-ribosyl)-ATP <=> Phosphoribosyl-AMP. 1-(5-Phospho-D-ribosyl)-ATP + H2O <=> Phosphoribosyl-AMP + Diphosphate (R04035, EC 3.6.1.31). Catalysed by phosphoribosyl-AMP cyclohydrolase / phosphoribosyl-ATP pyrophosphohydrolase: hisE (UC78_1534).
3. Phosphoribosyl-AMP <=> 5-(5-Phospho-D-ribosylaminoformimino)-1-(5-phosphoribosyl)-imidazole-4-carboxamide. Phosphoribosyl-AMP + H2O <=> 5-(5-Phospho-D-ribosylaminoformimino)-1-(5-phosphoribosyl)-imidazole-4-carboxamide (R04037, EC 3.5.4.19). Catalysed by phosphoribosyl-AMP cyclohydrolase / phosphoribosyl-ATP pyrophosphohydrolase: hisE.
4. 5-(5-Phospho-D-ribosylaminoformimino)-1-(5-phosphoribosyl)-imidazole-4-carboxamide <=> N-(5'-Phospho-D-1'-ribulosylformimino)-5-amino-1-(5''-phospho-D-ribosyl)-4-imidazolecarboxamide (R04640, EC 5.3.1.16). Catalysed by phosphoribosylformimino-5-aminoimidazole carboxamide ribotide isomerase: hisA (UC78_1532).
5. N-(5'-Phospho-D-1'-ribulosylformimino)-5-amino-1-(5''-phospho-D-ribosyl)-4-imidazolecarboxamide <=> D-erythro-1-(Imidazol-4-yl)glycerol 3-phosphate. N-(5'-Phospho-D-1'-ribulosylformimino)-5-amino-1-(5''-phospho-D-ribosyl)-4-imidazolecarboxamide + L-Glutamine <=> D-erythro-1-(Imidazol-4-yl)glycerol 3-phosphate + 1-(5'-Phosphoribosyl)-5-amino-4-imidazolecarboxamide + L-Glutamate (R04558, EC 4.3.2.10). Catalysed by imidazole glycerol-phosphate synthase subunit HisF: hisF_1 (UC78_1263), hisF_2 (UC78_1533); imidazole glycerol-phosphate synthase subunit HisH: hisH1 (UC78_1264), hisH2 (UC78_1531).
6. D-erythro-1-(Imidazol-4-yl)glycerol 3-phosphate <=> 3-(Imidazol-4-yl)-2-oxopropyl phosphate. D-erythro-1-(Imidazol-4-yl)glycerol 3-phosphate <=> 3-(Imidazol-4-yl)-2-oxopropyl phosphate + H2O (R03457, EC 4.2.1.19). Catalysed by imidazoleglycerol-phosphate dehydratase / histidinol-phosphatase: hisB (UC78_1530).
7. 3-(Imidazol-4-yl)-2-oxopropyl phosphate <=> L-Histidinol phosphate. L-Histidinol phosphate + 2-Oxoglutarate <=> 3-(Imidazol-4-yl)-2-oxopropyl phosphate + L-Glutamate (R03243, EC 2.6.1.9). Catalysed by histidinol-phosphate aminotransferase: hisC (UC78_0306).
8. L-Histidinol phosphate <=> L-Histidinol. L-Histidinol phosphate + H2O <=> L-Histidinol + Orthophosphate (R03013, EC 3.1.3.15). Catalysed by imidazoleglycerol-phosphate dehydratase / histidinol-phosphatase: hisB.
9. L-Histidinol <=> L-Histidinal. L-Histidinol + NAD+ <=> L-Histidinal + NADH + H+ (R03012, EC 1.1.1.23). Catalysed by histidinol dehydrogenase: hisD (UC78_1529).
10. L-Histidinal <=> L-Histidine. L-Histidinal + H2O + NAD+ <=> L-Histidine + NADH + H+ (R01163, EC 1.1.1.23). Catalysed by histidinol dehydrogenase: hisD.

Heme biosynthesis, plants and bacteria, glutamate => heme (module M00121, complete in this genome):
1. L-Glutamate <=> L-Glutamyl-tRNA(Glu). tRNA(Glu) + L-Glutamate + ATP <=> L-Glutamyl-tRNA(Glu) + Diphosphate + AMP (R05578, EC 6.1.1.17). Catalysed by glutamyl-tRNA synthetase: gltX1 (UC78_0806), gltX (UC78_1240).
2. L-Glutamyl-tRNA(Glu) <=> (S)-4-Amino-5-oxopentanoate. L-Glutamyl-tRNA(Glu) + NADPH + H+ <=> (S)-4-Amino-5-oxopentanoate + tRNA(Glu) + NADP+ (R04109, EC 1.2.1.70). Catalysed by glutamyl-tRNA reductase: hemA (UC78_0526).
3. (S)-4-Amino-5-oxopentanoate <=> 5-Aminolevulinate. 5-Aminolevulinate <=> (S)-4-Amino-5-oxopentanoate (R02272, EC 5.4.3.8). Catalysed by glutamate-1-semialdehyde 2,1-aminomutase: hemL (UC78_0814).
4. 5-Aminolevulinate <=> Porphobilinogen. 2 5-Aminolevulinate <=> Porphobilinogen + 2 H2O (R00036, EC 4.2.1.24). Catalysed by porphobilinogen synthase: hemB (UC78_0951).
5. Porphobilinogen <=> Hydroxymethylbilane. 4 Porphobilinogen + H2O <=> Hydroxymethylbilane + 4 Ammonia (R00084, EC 2.5.1.61). Catalysed by hydroxymethylbilane synthase: hemC (UC78_0529).
6. Hydroxymethylbilane <=> Uroporphyrinogen III. Hydroxymethylbilane <=> Uroporphyrinogen III + H2O (R03165, EC 4.2.1.75). Catalysed by uroporphyrinogen-III synthase: UC78_1038.
7. Uroporphyrinogen III <=> Coproporphyrinogen III. Uroporphyrinogen III <=> Coproporphyrinogen III + 4 CO2 (R03197, EC 4.1.1.37). Catalysed by uroporphyrinogen decarboxylase: hemE (UC78_1194).
8. Coproporphyrinogen III <=> Protoporphyrinogen IX. Coproporphyrinogen III + 2 S-Adenosyl-L-methionine <=> Protoporphyrinogen IX + 2 CO2 + 2 L-Methionine + 2 5'-Deoxyadenosine (R06895, EC 1.3.98.3). Catalysed by oxygen-independent coproporphyrinogen III oxidase: hemN_3 (UC78_0948).
9. Protoporphyrinogen IX => Protoporphyrin. Protoporphyrinogen IX + 3 Acceptor <=> Protoporphyrin + 3 Reduced acceptor (R12605, EC 1.3.99.-). Catalysed by protoporphyrinogen IX oxidase: UC78_0349.
10. Protoporphyrin <=> Heme. Protoporphyrin + Fe2+ <=> Heme + 2 H+ (R00310, EC 4.98.1.1). Catalysed by protoporphyrin/coproporphyrin ferrochelatase: hemH (UC78_0490).

Shikimate pathway, phosphoenolpyruvate + erythrose-4P => chorismate (module M00022, complete in this genome):
1. Phosphoenolpyruvate + D-Erythrose 4-phosphate <=> 2-Dehydro-3-deoxy-D-arabino-heptonate 7-phosphate. Phosphoenolpyruvate + D-Erythrose 4-phosphate + H2O <=> 2-Dehydro-3-deoxy-D-arabino-heptonate 7-phosphate + Orthophosphate (R01826, EC 2.5.1.54). Catalysed by 3-deoxy-7-phosphoheptulonate synthase: aroH (UC78_0691).
2. 2-Dehydro-3-deoxy-D-arabino-heptonate 7-phosphate <=> 3-Dehydroquinate. 2-Dehydro-3-deoxy-D-arabino-heptonate 7-phosphate <=> 3-Dehydroquinate + Orthophosphate (R03083, EC 4.2.3.4). Catalysed by 3-dehydroquinate synthase: aroB (UC78_0964).
3. 3-Dehydroquinate <=> 3-Dehydroshikimate. 3-Dehydroquinate <=> 3-Dehydroshikimate + H2O (R03084, EC 4.2.1.10). Catalysed by 3-dehydroquinate dehydratase II: aroQ (UC78_0070).
4. 3-Dehydroshikimate <=> Shikimate. Shikimate + NADP+ <=> 3-Dehydroshikimate + NADPH + H+ (R02413, EC 1.1.1.25). Catalysed by shikimate dehydrogenase: aroE (UC78_0391).
5. Shikimate <=> Shikimate 3-phosphate. ATP + Shikimate <=> ADP + Shikimate 3-phosphate (R02412, EC 2.7.1.71). Catalysed by shikimate kinase: aroK (UC78_0373).
6. Shikimate 3-phosphate <=> 5-O-(1-Carboxyvinyl)-3-phosphoshikimate. Phosphoenolpyruvate + Shikimate 3-phosphate <=> Orthophosphate + 5-O-(1-Carboxyvinyl)-3-phosphoshikimate (R03460, EC 2.5.1.19). Catalysed by 3-phosphoshikimate 1-carboxyvinyltransferase: aroA (UC78_0850).
7. 5-O-(1-Carboxyvinyl)-3-phosphoshikimate <=> Chorismate. 5-O-(1-Carboxyvinyl)-3-phosphoshikimate <=> Chorismate + Orthophosphate (R01714, EC 4.2.3.5). Catalysed by chorismate synthase: aroC (UC78_1568).

Tryptophan biosynthesis, chorismate => tryptophan (module M00023, complete in this genome):
1. Chorismate <=> Anthranilate. Chorismate + Ammonia <=> Anthranilate + Pyruvate + H2O (R00985, EC 4.1.3.27). Catalysed by anthranilate synthase component I: trpE (UC78_0333); anthranilate synthase/phosphoribosyltransferase: trpGD (UC78_0334). Alternatively: Chorismate + L-Glutamine <=> Anthranilate + Pyruvate + L-Glutamate (R00986, EC 4.1.3.27). Catalysed by anthranilate synthase component I: trpE; anthranilate synthase/phosphoribosyltransferase: trpGD.
2. Anthranilate <=> N-(5-Phospho-D-ribosyl)anthranilate. N-(5-Phospho-D-ribosyl)anthranilate + Diphosphate <=> Anthranilate + 5-Phospho-alpha-D-ribose 1-diphosphate (R01073, EC 2.4.2.18). Catalysed by anthranilate synthase/phosphoribosyltransferase: trpGD.
3. N-(5-Phospho-D-ribosyl)anthranilate <=> 1-(2-Carboxyphenylamino)-1-deoxy-D-ribulose 5-phosphate (R03509, EC 5.3.1.24). Catalysed by phosphoribosylanthranilate isomerase: trpC_1 (UC78_0335).
4. 1-(2-Carboxyphenylamino)-1-deoxy-D-ribulose 5-phosphate <=> Indoleglycerol phosphate. 1-(2-Carboxyphenylamino)-1-deoxy-D-ribulose 5-phosphate <=> Indoleglycerol phosphate + CO2 + H2O (R03508, EC 4.1.1.48). Catalysed by indole-3-glycerol phosphate synthase: trpC_2 (UC78_0486).
5. Indoleglycerol phosphate <=> L-Tryptophan. L-Serine + Indoleglycerol phosphate <=> L-Tryptophan + D-Glyceraldehyde 3-phosphate + H2O (R02722, EC 4.2.1.20). Catalysed by tryptophan synthase alpha chain: trpA (UC78_0337); tryptophan synthase beta chain: trpB (UC78_0336).

Threonine biosynthesis, aspartate => homoserine => threonine (module M00018, complete in this genome):
1. L-Aspartate <=> 4-Phospho-L-aspartate. ATP + L-Aspartate <=> ADP + 4-Phospho-L-aspartate (R00480, EC 2.7.2.4). Catalysed by aspartate kinase: lysC (UC78_0566).
2. 4-Phospho-L-aspartate <=> L-Aspartate 4-semialdehyde. L-Aspartate 4-semialdehyde + Orthophosphate + NADP+ <=> 4-Phospho-L-aspartate + NADPH + H+ (R02291, EC 1.2.1.11). Catalysed by aspartate-semialdehyde dehydrogenase: asd (UC78_0980).
3. L-Aspartate 4-semialdehyde <=> L-Homoserine. L-Homoserine + NAD+ <=> L-Aspartate 4-semialdehyde + NADH + H+ (R01773, EC 1.1.1.3). Catalysed by homoserine dehydrogenase: hom (UC78_0151). Alternatively: L-Homoserine + NADP+ <=> L-Aspartate 4-semialdehyde + NADPH + H+ (R01775, EC 1.1.1.3). Catalysed by homoserine dehydrogenase: hom.
4. L-Homoserine <=> O-Phospho-L-homoserine. ATP + L-Homoserine <=> ADP + O-Phospho-L-homoserine (R01771, EC 2.7.1.39). Catalysed by homoserine kinase: thrB (UC78_0136).
5. O-Phospho-L-homoserine <=> L-Threonine. O-Phospho-L-homoserine + H2O <=> L-Threonine + Orthophosphate (R01466, EC 4.2.3.1). Catalysed by threonine synthase: thrC (UC78_0775).

Leucine biosynthesis, 2-oxoisovalerate => 2-oxoisocaproate (module M00432, complete in this genome):
1. 3-Methyl-2-oxobutanoic acid + Acetyl-CoA <=> alpha-Isopropylmalate. alpha-Isopropylmalate + CoA <=> Acetyl-CoA + 3-Methyl-2-oxobutanoic acid + H2O (R01213, EC 2.3.3.13). Catalysed by 2-isopropylmalate synthase: UC78_0528, leuA (UC78_1659).
2. alpha-Isopropylmalate <=> (2R,3S)-3-Isopropylmalate. alpha-Isopropylmalate <=> 2-Isopropylmaleate + H2O (R03968, EC 4.2.1.33). Catalysed by 3-isopropylmalate/(R)-2-methylmalate dehydratase large subunit: leuC (UC78_1657); 3-isopropylmalate/(R)-2-methylmalate dehydratase small subunit: leuD1 (UC78_1656). Then: (2R,3S)-3-Isopropylmalate <=> 2-Isopropylmaleate + H2O (R04001, EC 4.2.1.33). Catalysed by 3-isopropylmalate/(R)-2-methylmalate dehydratase large subunit: leuC; 3-isopropylmalate/(R)-2-methylmalate dehydratase small subunit: leuD1.
3. (2R,3S)-3-Isopropylmalate => 4-Methyl-2-oxopentanoate. (2R,3S)-3-Isopropylmalate + NAD+ <=> (2S)-2-Isopropyl-3-oxosuccinate + NADH + H+ (R04426, EC 1.1.1.85). Catalysed by 3-isopropylmalate dehydrogenase: leuB (UC78_1658). Then: 4-Methyl-2-oxopentanoate + CO2 <=> (2S)-2-Isopropyl-3-oxosuccinate (R01652). Non-enzymatic.

Cysteine biosynthesis, serine => cysteine (module M00021, complete in this genome):
1. L-Serine <=> O-Acetyl-L-serine. L-Serine + Acetyl-CoA <=> O-Acetyl-L-serine + CoA (R00586, EC 2.3.1.30). Catalysed by serine O-acetyltransferase: cysE (UC78_0726).
2. O-Acetyl-L-serine + Hydrogen sulfide <=> L-Cysteine. O-Acetyl-L-serine + Hydrogen sulfide <=> L-Cysteine + Acetate (R00897, EC 2.5.1.47). Catalysed by cysteine synthase: cysK (UC78_0866).

Riboflavin biosynthesis, plants and bacteria, GTP => riboflavin/FMN/FAD (module M00125, partly present):
1. GTP <=> 2,5-Diamino-6-(5-phospho-D-ribosylamino)pyrimidin-4(3H)-one. GTP + 4 H2O <=> Formate + 2,5-Diamino-6-(5-phospho-D-ribosylamino)pyrimidin-4(3H)-one + 2 Orthophosphate (R00425, EC 3.5.4.25). Catalysed by GTP cyclohydrolase II: ribA (UC78_0952); 3,4-dihydroxy 2-butanone 4-phosphate synthase / GTP cyclohydrolase II: ribBA (UC78_0556).
2. 2,5-Diamino-6-(5-phospho-D-ribosylamino)pyrimidin-4(3H)-one <=> 5-Amino-6-(5'-phosphoribosylamino)uracil. 2,5-Diamino-6-(5-phospho-D-ribosylamino)pyrimidin-4(3H)-one + H2O <=> 5-Amino-6-(5'-phosphoribosylamino)uracil + Ammonia (R03459, EC 3.5.4.26). Catalysed by diaminohydroxyphosphoribosylaminopyrimidine deaminase / 5-amino-6-(5-phosphoribosylamino)uracil reductase: ribD (UC78_1556).
3. 5-Amino-6-(5'-phosphoribosylamino)uracil <=> 5-Amino-6-(5'-phospho-D-ribitylamino)uracil. 5-Amino-6-(5'-phospho-D-ribitylamino)uracil + NADP+ <=> 5-Amino-6-(5'-phosphoribosylamino)uracil + NADPH + H+ (R03458, EC 1.1.1.193). Catalysed by diaminohydroxyphosphoribosylaminopyrimidine deaminase / 5-amino-6-(5-phosphoribosylamino)uracil reductase: ribD.
4. 5-Amino-6-(5'-phospho-D-ribitylamino)uracil <=> 5-Amino-6-(1-D-ribitylamino)uracil. Reaction R07280. No gene is listed for this step.
5. New starting compound: D-Ribulose 5-phosphate <=> L-3,4-Dihydroxybutan-2-one 4-phosphate. D-Ribulose 5-phosphate <=> L-3,4-Dihydroxybutan-2-one 4-phosphate + Formate (R07281, EC 4.1.99.12). Catalysed by 3,4-dihydroxy 2-butanone 4-phosphate synthase / GTP cyclohydrolase II: ribBA.
6. 5-Amino-6-(1-D-ribitylamino)uracil + L-3,4-Dihydroxybutan-2-one 4-phosphate <=> 6,7-Dimethyl-8-(D-ribityl)lumazine. 5-Amino-6-(1-D-ribitylamino)uracil + L-3,4-Dihydroxybutan-2-one 4-phosphate <=> 6,7-Dimethyl-8-(D-ribityl)lumazine + 2 H2O + Orthophosphate (R04457, EC 2.5.1.78). Catalysed by 6,7-dimethyl-8-ribityllumazine synthase: ribH (UC78_0369).
7. 6,7-Dimethyl-8-(D-ribityl)lumazine <=> Riboflavin. 2 6,7-Dimethyl-8-(D-ribityl)lumazine <=> Riboflavin + 5-Amino-6-(1-D-ribitylamino)uracil (R00066, EC 2.5.1.9). Catalysed by riboflavin synthase: ribE (UC78_1167).
8. Riboflavin <=> FMN. ATP + Riboflavin <=> ADP + FMN (R00549, EC 2.7.1.26). Catalysed by riboflavin kinase / FMN adenylyltransferase: ribF (UC78_0573).
9. FMN <=> FAD. ATP + FMN <=> Diphosphate + FAD (R00161, EC 2.7.7.2). Catalysed by riboflavin kinase / FMN adenylyltransferase: ribF.

C5 isoprenoid biosynthesis, non-mevalonate pathway (module M00096, partly present):
1. D-Glyceraldehyde 3-phosphate + Pyruvate <=> 1-Deoxy-D-xylulose 5-phosphate. Pyruvate + D-Glyceraldehyde 3-phosphate <=> 1-Deoxy-D-xylulose 5-phosphate + CO2 (R05636, EC 2.2.1.7). Catalysed by 1-deoxy-D-xylulose-5-phosphate synthase: dxs (UC78_0310).
2. 1-Deoxy-D-xylulose 5-phosphate <=> 2-C-Methyl-D-erythritol 4-phosphate. 2-C-Methyl-D-erythritol 4-phosphate + NADP+ <=> 1-Deoxy-D-xylulose 5-phosphate + NADPH + H+ (R05688, EC 1.1.1.267). Catalysed by 1-deoxy-D-xylulose-5-phosphate reductoisomerase: dxr (UC78_1290).
3. 2-C-Methyl-D-erythritol 4-phosphate <=> 4-(Cytidine 5'-diphospho)-2-C-methyl-D-erythritol. 2-C-Methyl-D-erythritol 4-phosphate + CTP <=> 4-(Cytidine 5'-diphospho)-2-C-methyl-D-erythritol + Diphosphate (R05633, EC 2.7.7.60). Catalysed by 2-C-methyl-D-erythritol 4-phosphate cytidylyltransferase / 2-C-methyl-D-erythritol 2,4-cyclodiphosphate synthase: ispDF (UC78_1537).
4. 4-(Cytidine 5'-diphospho)-2-C-methyl-D-erythritol <=> 2-Phospho-4-(cytidine 5'-diphospho)-2-C-methyl-D-erythritol. 4-(Cytidine 5'-diphospho)-2-C-methyl-D-erythritol + ATP <=> 2-Phospho-4-(cytidine 5'-diphospho)-2-C-methyl-D-erythritol + ADP (R05634, EC 2.7.1.148). Catalysed by 4-diphosphocytidyl-2-C-methyl-D-erythritol kinase: ispE (UC78_1062).
5. 2-Phospho-4-(cytidine 5'-diphospho)-2-C-methyl-D-erythritol <=> 2-C-Methyl-D-erythritol 2,4-cyclodiphosphate. 2-Phospho-4-(cytidine 5'-diphospho)-2-C-methyl-D-erythritol <=> 2-C-Methyl-D-erythritol 2,4-cyclodiphosphate + CMP (R05637, EC 4.6.1.12). Catalysed by 2-C-methyl-D-erythritol 4-phosphate cytidylyltransferase / 2-C-methyl-D-erythritol 2,4-cyclodiphosphate synthase: ispDF.
6. 2-C-Methyl-D-erythritol 2,4-cyclodiphosphate <=> 1-Hydroxy-2-methyl-2-butenyl 4-diphosphate. 2-C-Methyl-D-erythritol 2,4-cyclodiphosphate + 2 Reduced ferredoxin <=> 1-Hydroxy-2-methyl-2-butenyl 4-diphosphate + H2O + 2 Oxidized ferredoxin (R08689, EC 1.17.7.1). Catalysed by (E)-4-hydroxy-3-methylbut-2-enyl-diphosphate synthase: ispG (UC78_0662). Alternatively: 1-Hydroxy-2-methyl-2-butenyl 4-diphosphate + H2O + Oxidized flavodoxin <=> 2-C-Methyl-D-erythritol 2,4-cyclodiphosphate + Reduced flavodoxin (R10859, EC 1.17.7.3). Catalysed by (E)-4-hydroxy-3-methylbut-2-enyl-diphosphate synthase: ispG.
7. 1-Hydroxy-2-methyl-2-butenyl 4-diphosphate <=> Isopentenyl diphosphate. 1-Hydroxy-2-methyl-2-butenyl 4-diphosphate + 2 Reduced ferredoxin + 2 H+ <=> Isopentenyl diphosphate + 2 Oxidized ferredoxin + H2O (R05884, EC 1.17.7.4). Catalysed by 4-hydroxy-3-methylbut-2-en-1-yl diphosphate reductase: ispH (UC78_0849).
8. Isopentenyl diphosphate <=> Dimethylallyl diphosphate. Reaction R01123. No gene is listed for this step.

Lysine biosynthesis, DAP aminotransferase pathway, aspartate => lysine (module M00527, partly present):
1. L-Aspartate <=> 4-Phospho-L-aspartate. Reaction R00480 (lysC), as in step 1 of module M00018.
2. 4-Phospho-L-aspartate <=> L-Aspartate 4-semialdehyde. Reaction R02291 (asd), as in step 2 of module M00018.
3. L-Aspartate 4-semialdehyde <=> (2S,4S)-4-Hydroxy-2,3,4,5-tetrahydrodipicolinate. L-Aspartate 4-semialdehyde + Pyruvate <=> (2S,4S)-4-Hydroxy-2,3,4,5-tetrahydrodipicolinate + H2O (R10147, EC 4.3.3.7). Catalysed by 4-hydroxy-tetrahydrodipicolinate synthase: dapA_2 (UC78_0769).
4. (2S,4S)-4-Hydroxy-2,3,4,5-tetrahydrodipicolinate <=> 2,3,4,5-Tetrahydrodipicolinate. 2,3,4,5-Tetrahydrodipicolinate + NAD+ + H2O <=> (2S,4S)-4-Hydroxy-2,3,4,5-tetrahydrodipicolinate + NADH + H+ (R04198, EC 1.17.1.8). Catalysed by 4-hydroxy-tetrahydrodipicolinate reductase: dapB (UC78_0192). Alternatively: 2,3,4,5-Tetrahydrodipicolinate + NADP+ + H2O <=> (2S,4S)-4-Hydroxy-2,3,4,5-tetrahydrodipicolinate + NADPH + H+ (R04199, EC 1.17.1.8). Catalysed by 4-hydroxy-tetrahydrodipicolinate reductase: dapB.
5. 2,3,4,5-Tetrahydrodipicolinate <=> LL-2,6-Diaminoheptanedioate. Reaction R07613. No gene is listed for this step.
6. LL-2,6-Diaminoheptanedioate <=> meso-2,6-Diaminoheptanedioate (R02735, EC 5.1.1.7). Catalysed by diaminopimelate epimerase: dapF (UC78_1458).
7. meso-2,6-Diaminoheptanedioate <=> L-Lysine. meso-2,6-Diaminoheptanedioate <=> L-Lysine + CO2 (R00451, EC 4.1.1.20). Catalysed by diaminopimelate decarboxylase: lysA (UC78_0303).

Ornithine-ammonia cycle (module M00978, partly present):
1. Ammonia <=> L-Glutamine. ATP + L-Glutamate + Ammonia <=> ADP + Orthophosphate + L-Glutamine (R00253, EC 6.3.1.2). Catalysed by glutamine synthetase: glnA (UC78_0674).
2. L-Glutamine <=> Carbamoyl phosphate. 2 ATP + L-Glutamine + HCO3- + H2O <=> 2 ADP + Orthophosphate + L-Glutamate + Carbamoyl phosphate (R00575, EC 6.3.5.5). Catalysed by carbamoyl-phosphate synthase large subunit: carB (UC78_0265); carbamoyl-phosphate synthase small subunit: carA (UC78_1426).
3. Carbamoyl phosphate <=> L-Citrulline. Carbamoyl phosphate + L-Ornithine <=> Orthophosphate + L-Citrulline (R01398, EC 2.1.3.3). Catalysed by ornithine carbamoyltransferase: argF (UC78_0950).
4. L-Citrulline <=> N-(L-Arginino)succinate. ATP + L-Citrulline + L-Aspartate <=> AMP + Diphosphate + N-(L-Arginino)succinate (R01954, EC 6.3.4.5). Catalysed by argininosuccinate synthase: argG (UC78_0644).
5. N-(L-Arginino)succinate <=> L-Arginine. N-(L-Arginino)succinate <=> Fumarate + L-Arginine (R01086, EC 4.3.2.1). Catalysed by argininosuccinate lyase: argH1 (UC78_0885).
6. L-Arginine <=> CO2 + Ammonia. Reaction R13308. No gene is listed for this step.

Glyoxylate cycle (module M00012, partly present):
1. Acetyl-CoA + Oxaloacetate <=> Citrate. Citrate + CoA <=> Acetyl-CoA + H2O + Oxaloacetate (R00351, EC 2.3.3.1). Catalysed by citrate synthase: gltA (UC78_1617).
2. Citrate <=> cis-Aconitate. Citrate <=> cis-Aconitate + H2O (R01325, EC 4.2.1.3). Catalysed by aconitate hydratase 2 / 2-methylisocitrate dehydratase: acnB (UC78_0796).
3. cis-Aconitate <=> Isocitrate. Isocitrate <=> cis-Aconitate + H2O (R01900, EC 4.2.1.3). Catalysed by aconitate hydratase 2 / 2-methylisocitrate dehydratase: acnB.
4. Isocitrate <=> Glyoxylate. Reaction R00479. No gene is listed for this step.
5. Acetyl-CoA + Glyoxylate => (S)-Malate. Reaction R00472 or R00473 then R10612. No gene is listed for this step.
6. (S)-Malate <=> Oxaloacetate. (S)-Malate + NAD+ <=> Oxaloacetate + NADH + H+ (R00342, EC 1.1.1.37). Catalysed by malate dehydrogenase: mdh (UC78_0516).

Pantothenate biosynthesis, valine/L-aspartate => pantothenate (module M00119, partly present):
1. L-Valine <=> 3-Methyl-2-oxobutanoic acid. Reaction R01214 (ilvE), as in step 5 of module M00019.
2. 3-Methyl-2-oxobutanoic acid <=> 2-Dehydropantoate. 5,10-Methylenetetrahydrofolate + 3-Methyl-2-oxobutanoic acid + H2O <=> Tetrahydrofolate + 2-Dehydropantoate (R01226, EC 2.1.2.11). Catalysed by 3-methyl-2-oxobutanoate hydroxymethyltransferase: panB (UC78_0286).
3. 2-Dehydropantoate <=> (R)-Pantoate. Reaction R02472. No gene is listed for this step.
4. New starting compound: L-Aspartate <=> beta-Alanine. L-Aspartate <=> beta-Alanine + CO2 (R00489, EC 4.1.1.11). Catalysed by aspartate 1-decarboxylase: panD (UC78_0284).
5. (R)-Pantoate + beta-Alanine <=> Pantothenate. ATP + (R)-Pantoate + beta-Alanine <=> AMP + Diphosphate + Pantothenate (R02473, EC 6.3.2.1). Catalysed by pantoate--beta-alanine ligase: panC (UC78_0285).

C10-C20 isoprenoid biosynthesis, bacteria (module M00364, partly present):
1. Dimethylallyl diphosphate + Isopentenyl diphosphate <=> Geranyl diphosphate. Dimethylallyl diphosphate + Isopentenyl diphosphate <=> Diphosphate + Geranyl diphosphate (R01658, EC 2.5.1.1). Catalysed by geranylgeranyl diphosphate synthase, type II: UC78_1578.
2. Geranyl diphosphate + Isopentenyl diphosphate <=> trans,trans-Farnesyl diphosphate. Geranyl diphosphate + Isopentenyl diphosphate <=> Diphosphate + trans,trans-Farnesyl diphosphate (R02003, EC 2.5.1.10). Catalysed by geranylgeranyl diphosphate synthase, type II: UC78_1578.
3. trans,trans-Farnesyl diphosphate + Isopentenyl diphosphate <=> Geranylgeranyl diphosphate. trans,trans-Farnesyl diphosphate + Isopentenyl diphosphate <=> Diphosphate + Geranylgeranyl diphosphate (R02061, EC 2.5.1.29). Catalysed by geranylgeranyl diphosphate synthase, type II: UC78_1578.

Further reactions:
trans-Anhydromevalonate 5-phosphate <=> Isopentenyl phosphate. trans-Anhydromevalonate 5-phosphate <=> Isopentenyl phosphate + CO2 (R12895, EC 4.1.1.126). Catalysed by flavin prenyltransferase: bsdB (UC78_0731).
2-Phosphoglycolate <=> Glycolate. 2-Phosphoglycolate + H2O <=> Glycolate + Orthophosphate (R01334, EC 3.1.3.18). Catalysed by phosphoglycolate phosphatase: gph (UC78_1183), ppaX (UC78_1409).
Glycolate + Oxygen <=> Glyoxylate + Hydrogen peroxide (R00475, EC 1.1.3.15). Catalysed by glycolate dehydrogenase FAD-linked subunit: UC78_1162; glycolate dehydrogenase iron-sulfur subunit: lutA_2 (UC78_0947).
Hydrogen peroxide <=> Oxygen. 2 Hydrogen peroxide <=> Oxygen + 2 H2O (R00009, EC 1.11.1.6). Catalysed by catalase: katA (UC78_1331).
Glycine <=> L-Serine. 5,10-Methylenetetrahydrofolate + Glycine + H2O <=> Tetrahydrofolate + L-Serine (R00945, EC 2.1.2.1). Catalysed by glycine hydroxymethyltransferase: glyA (UC78_0388).
Demethylmenaquinol <=> Menaquinol. Demethylmenaquinol + S-Adenosyl-L-methionine <=> Menaquinol + S-Adenosyl-L-homocysteine (R09736, EC 2.1.1.163). Catalysed by demethylmenaquinone methyltransferase / 2-methoxy-6-polyprenyl-1,4-benzoquinol methylase: ubiE_1 (UC78_0313).
4-Hydroxybenzoate + all-trans-Polyprenyl diphosphate <=> 4-Hydroxy-3-polyprenylbenzoate. all-trans-Polyprenyl diphosphate + 4-Hydroxybenzoate <=> 4-Hydroxy-3-polyprenylbenzoate + Diphosphate (R05000, EC 2.5.1.39). Catalysed by 4-hydroxybenzoate polyprenyltransferase: ubiA (UC78_0166).
4-Hydroxy-3-polyprenylbenzoate <=> 2-Polyprenylphenol. 2-Polyprenylphenol + CO2 <=> 4-Hydroxy-3-polyprenylbenzoate (R04985, EC 4.1.1.98). Catalysed by 4-hydroxy-3-polyprenylbenzoate decarboxylase: ubiD (UC78_0530); flavin prenyltransferase: bsdB.
2-Methoxy-6-all-trans-polyprenyl-1,4-benzoquinol <=> 5-Methoxy-2-methyl-3-(all-trans-polyprenyl)benzene-1,4-diol. S-Adenosyl-L-methionine + 2-Methoxy-6-all-trans-polyprenyl-1,4-benzoquinol <=> S-Adenosyl-L-homocysteine + 5-Methoxy-2-methyl-3-(all-trans-polyprenyl)benzene-1,4-diol (R09737, EC 2.1.1.201). Catalysed by demethylmenaquinone methyltransferase / 2-methoxy-6-polyprenyl-1,4-benzoquinol methylase: ubiE_1.
D-Mannose 6-phosphate <=> D-Mannose 1-phosphate (R01818, EC 5.4.2.8). Catalysed by phosphomannomutase / phosphoglucomutase: algC (UC78_1349).
Anthraniloyl-CoA <=> 2-Methylquinolin-4-ol. Anthraniloyl-CoA + 2 Malonyl-CoA <=> 2-Methylquinolin-4-ol + 3 CO2 + 3 CoA (R12049, EC 2.3.1.-). Catalysed by acyl carrier protein: acpP (UC78_0425), UC78_1253.
Indoleglycerol phosphate <=> Indole. Indoleglycerol phosphate <=> Indole + D-Glyceraldehyde 3-phosphate (R02340, EC 4.2.1.20). Catalysed by tryptophan synthase alpha chain: trpA; tryptophan synthase beta chain: trpB.
L-Methionine <=> S-Adenosyl-L-methionine. Orthophosphate + Diphosphate + S-Adenosyl-L-methionine <=> ATP + L-Methionine + H2O (R00177, EC 2.5.1.6). Catalysed by S-adenosylmethionine synthetase: metK (UC78_1054).
dTDP-4-oxo-6-deoxy-D-glucose <=> dTDP-4-dehydro-beta-L-rhamnose (R06514, EC 5.1.3.13). Catalysed by dTDP-4-dehydrorhamnose 3,5-epimerase: rfbC (UC78_1370).
Chorismate <=> Prephenate (R01715, EC 5.4.99.5). Catalysed by chorismate mutase / prephenate dehydratase: pheA (UC78_0305).
